Organism: Aeromonas veronii B565
Category: Metabolite Pathway / Metabolic
Propagated by homology from SMP0000957

## Description
Starting from L-threonine, this compound is deaminated through a threonine deaminase resulting in a hydrogen ion, a water molecule and a (2z)-2-aminobut-2-enoate. The latter compound then isomerizes to a 2-iminobutanoate, This compound then reacts spontaneously with hydrogen ion and a water molecule resulting in a ammonium and a 2-Ketobutyric acid. The latter compound interacts with CoA through a pyruvate formate-lyase / 2-ketobutyrate formate-lyase resulting in a formic acid and a propionyl-CoA. Propionyl-CoA can then be processed either into a 2-methylcitric acid or into a propanoyl phosphate. Propionyl-CoA interacts with oxalacetic acid and a water molecule through a 2-methylcitrate synthase resulting in a hydrogen ion, a CoA and a 2-Methylcitric acid.The latter compound is dehydrated through a 2-methylcitrate dehydratase resulting in a water molecule and cis-2-methylaconitate. The latter compound is then dehydrated by a bifunctional aconitate hydratase 2 and 2-methylisocitrate dehydratase resulting in a water molecule and methylisocitric acid. The latter compound is then processed by 2-methylisocitrate lyase resulting in a release of succinic acid and pyruvic acid. Succinic acid can then interact with a propionyl-CoA through a propionyl-CoA:succinate CoA transferase resulting in a propionic acid and a succinyl CoA. Succinyl-CoA is then isomerized through a methylmalonyl-CoA mutase resulting in a methylmalonyl-CoA. This compound is then decarboxylated through a methylmalonyl-CoA decarboxylase resulting in a release of Carbon dioxide and Propionyl-CoA. Propionyl-CoA interacts with a phosphate through a phosphate acetyltransferase / phosphate propionyltransferase resulting in a CoA and a propanoyl phosphate. Propionyl-CoA can react with a phosphate through a phosphate acetyltransferase / phosphate propionyltransferase resulting in a CoA and a propanoyl phosphate. The latter compound is then dephosphorylated through a ADP driven acetate kinase/propionate kinase protein complex resulting in an ATP and Propionic acid. Propionic acid can be processed by a reaction with CoA through a ATP-driven propionyl-CoA synthetase resulting in a pyrophosphate, an AMP and a propionyl-CoA.

Pathway: Propanoate Metabolism (SMP0444583)